1-Acyl-sn-glycero-3-phosphoethanolamine (N-C12:0) metabolism (SMP0700145)

Organism: Vibrio fluvialis PG41
Category: Metabolite Pathway / Metabolic
Propagated by homology from SMP0652505

Description
The metabolism of 1-Acyl-sn-glycero-3-phosphoethanolamine compounds represents a tightly coordinated sequence of biosynthetic and degradative processes that connect lipid metabolism with central carbon pathways such as glycolysis. The pathway typically begins with the formation of glycerol 3-phosphate, generated through the NADPH-dependent reduction of dihydroxyacetone phosphate (DHAP) by glycerol-3-phosphate dehydrogenase, linking the lipid pathway to glycolytic intermediates. This glycerol 3-phosphate then serves as a foundational scaffold for phospholipid biosynthesis. In the first acylation step, glycerol-3-phosphate acyltransferase transfers an acyl group from a corresponding acyl-CoA (such as lauroyl-, myristoyl-, or palmitoyl-CoA) to the sn-1 position, producing a lysophosphatidic acid (LysoPA) species. A second acyl chain, typically unsaturated, is added at the sn-2 position by 1-acylglycerol-3-phosphate O-acyltransferase, forming a fully acylated phosphatidic acid (PA). This PA is then activated by CDP-diglyceride synthetase using cytidine triphosphate (CTP) to yield CDP-diacylglycerol (CDP-DG), a key intermediate in the biosynthesis of phospholipids. Through the action of phosphatidylserine synthase, L-serine is incorporated to form phosphatidylserine (PS), which is subsequently decarboxylated by phosphatidylserine decarboxylase to produce phosphatidylethanolamine (PE). This PE can then undergo N-acylation of its ethanolamine headgroup, catalyzed by phospholipase A1, which transfers an additional acyl group (often saturated) from an acyl-CoA to form 1-Acyl-sn-glycero-3-phosphoethanolamine (N-acyl-PE). At this point, the N-acyl-PE molecule may function as a membrane-associated signaling or structural lipid. However, it can also be routed back into central metabolism. Glycerophosphoryl diester phosphodiesterase hydrolyzes the compound to yield 1-acyl-sn-glycerol 3-phosphate, ethanolamine, and a proton. The liberated ethanolamine is further catabolized by ethanolamine ammonia-lyase, which converts it into acetaldehyde and ammonia. Acetaldehyde is then oxidized by acetaldehyde dehydrogenase in the presence of NAD⁺ and Coenzyme A to form acetyl-CoA, a core metabolic intermediate that feeds directly into the TCA cycle or glycolysis via the acetyl-CoA.